LPL_RA4 (Devlin-Moyer/macaw): Butanoate metabolism
Organism: Lactiplantibacillus plantarum WCFS1
8 reactions and 19 genes.

reaction | equation | compartment | EC | gene rule | PMID
R01172: butanal:NAD+ oxidoreductase (CoA-acylating) | NAD+ + CoA + Butanal <-> NADH + H+ + Butanoyl-CoA | system | 1.2.1.10, 1.2.1.57, 1.2.1.87 | lp_3662 or lp_0329 | -
R02855: (R)-Acetoin:NAD+ oxidoreductase | NADH + H+ + Diacetyl -> NAD+ + (R)-Acetoin | system | 1.1.1.303 | lp_3545 or lp_1674 or lp_3033 or lp_3500 or lp_3096 or lp_0159 or lp_3026 or lp_2851 or lp_3110 or lp_0060 or lp_2089 or lp_0364 or lp_1668 or lp_2568 | -
R02946: (R,R)-Butane-2,3-diol:NAD+ oxidoreductase | NAD+ + (R,R)-Butane-2,3-diol <-> NADH + H+ + (R)-Acetoin | system | 1.1.1.4 | lp_3545 or lp_1674 or lp_3033 or lp_3500 or lp_3096 or lp_0159 or lp_3026 or lp_2851 or lp_3110 or lp_0060 or lp_2089 or lp_0364 or lp_1668 or lp_2568 | -
R10505: meso-2,3-butanediol:NAD+ oxidoreductase [(R)-acetoin forming] | NAD+ + meso-2,3-Butanediol <-> NADH + H+ + (R)-Acetoin | system | 1.1.1.- | lp_1674 or lp_3033 or lp_3500 or lp_2764 or lp_3045 or lp_3096 or lp_0159 or lp_3026 or lp_2851 or lp_3110 or lp_0060 or lp_2089 or lp_0364 or lp_1668 or lp_2568 | -
R02948: (S)-2-hydroxy-2-methyl-3-oxobutanoate carboxy-lyase | (S)-2-Acetolactate -> CO2 + (R)-Acetoin | system | 4.1.1.5 | lp_2030 | -
R03707: (S,S)-Butane-2,3-diol:NAD+ oxidoreductase | NAD+ + (S,S)-Butane-2,3-diol <-> NADH + H+ + (S)-Acetoin | system | 1.1.1.76 | lp_1674 or lp_3033 or lp_3500 or lp_2764 or lp_3045 or lp_3096 or lp_0159 or lp_3026 or lp_2851 or lp_3110 or lp_0060 or lp_2089 or lp_0364 or lp_1668 or lp_2568 | -
R10504: meso-2,3-butanediol:NAD+ oxidoreductase [(S)-acetoin forming] | NAD+ + meso-2,3-Butanediol <-> NADH + H+ + (S)-Acetoin | system | 1.1.1.- | lp_3545 | -
R09078: (S)-acetoin:NAD+ oxidoreductase | NADH + H+ + Diacetyl -> NAD+ + (S)-Acetoin | system | 1.1.1.304 | lp_1674 or lp_3033 or lp_3500 or lp_2764 or lp_3045 or lp_3096 or lp_0159 or lp_3026 or lp_2851 or lp_3110 or lp_0060 or lp_2089 or lp_0364 or lp_1668 or lp_2568 | -

Genes: lp_3662, lp_0329, lp_3545, lp_1674, lp_3033, lp_3500, lp_3096, lp_0159, lp_3026, lp_2851, lp_3110, lp_0060, lp_2089, lp_0364, lp_1668, lp_2568, lp_2030, lp_2764, lp_3045